Ethylbenzene degradation (SMP0646336)

Organism: Bacteroides massiliensis
Category: Metabolite Pathway / Metabolic
Propagated by homology from SMP0246345

Summary
Ethylbenzene degradation involves a sequence of enzymatic activities that allow bacteria to use ethylbenzene as both a carbon and energy source. Due to its hydrophobic nature, ethylbenzene can enter bacterial cells via passive diffusion across the cell membrane. Once inside, the enzyme ethylbenzene dehydrogenase activates ethylbenzene, converting it to (S)-1-phenylethanol, which is then transformed to acetophenone by (S)-1-phenylethanol dehydrogenase. Acetophenone is further converted to Benzoylacetyl-CoA, which enters the benzoate degradation route, where energy is generated and different compounds, including folate, are synthesised.